Glyoxylate and dicarboxylate metabolism in Bacteroides eggerthii 1_2_48FAA
Subsystem of AGORA 1.03 Bacteroides eggerthii 1_2_48FAA, a genome-scale metabolic model of Bacteroides eggerthii 1_2_48FAA. It holds 6 reactions and 3 genes.

reaction | equation | compartment | EC | gene rule | PMID
GCALDD: Glycolaldehyde Dehydrogenase | glycolaldehyde + H2O + NAD+ => glycolate + 2 H+ + NADH | cytosol | 1.2.1.21 | - | -
GLYCLTDxr: Glycolate dehydrogenase (NAD) | glycolate + NAD+ <=> glyoxylate + H+ + NADH | cytosol | - | - | -
GLXCL: glyoxalate carboligase | 2 glyoxylate + H+ => 2-Hydroxy-3-oxopropanoate + CO2 | cytosol | 4.1.1.47 | - | -
TRSARr: tartronate semialdehyde reductase | 2-Hydroxy-3-oxopropanoate + H+ + NADH <=> D-glycerate + NAD+ | cytosol | 1.1.1, 1.1.1.60 | - | -
LCARS: lacaldehyde reductase (S-propane-1,2-diol forming) | H+ + (S)-lactaldehyde + NADH <=> (S)-propane-1,2-diol + NAD+ | cytosol | 1.1.1.77 | 665953.3.peg.3625 | -
PGLYCP: Phosphoglycolate Phosphatase | 2-phosphonatoglycolate(3-) + H2O => glycolate + phosphate | cytosol | 3.1.3.18 | 665953.3.peg.1598 or 665953.3.peg.2308 | -

Genes: 665953.3.peg.3625, 665953.3.peg.1598, 665953.3.peg.2308